AGORA2 Escherichia coli TW14425: Galactose metabolism
Organism: Escherichia coli TW14425
11 reactions and 13 genes.

1. galactonate dehydratase (GALCTND), EC 4.2.1.6
   D-Galactonate → 2-Dehydro-3-deoxy-D-galactonate + H2O  (cytosol)
   Genes: TW14425_RS0115465

2. 2-dehydro-3-deoxygalactonokinase (DDGALK), EC 2.7.1.58
   2-Dehydro-3-deoxy-D-galactonate + ATP → 2-Dehydro-3-deoxy-D-galactonate 6-phosphate + ADP + H+  (cytosol)
   Genes: TW14425_RS0115475

3. 2-dehydro-3-deoxy-6-phosphogalactonate aldolase (DDPGALA), EC 4.1.2.21
   2-Dehydro-3-deoxy-D-galactonate 6-phosphate ⇌ Glyceraldehyde 3-phosphate + Pyruvate  (cytosol)
   Genes: TW14425_RS0115470

4. Tagatose-bisphosphate aldolase (TGBPA), EC 4.1.2.40
   D-Tagatose 1,6-biphosphate ⇌ Dihydroxyacetone phosphate + Glyceraldehyde 3-phosphate  (cytosol)
   Genes: TW14425_RS0109675

5. Galactitol-1-phosphate dehydrogenase (GLTPD), EC 1.1.1.251
   Galactitol 1-phosphate + NAD+ ⇌ H+ + NADH + D-Tagatose 6-phosphate  (cytosol)
   Genes: TW14425_RS0120140 or TW14425_RS1000000132905

6. b-galactosidase (LACZ), EC 3.2.1.23
   H2O + Lactose → D-Galactose + D-glucose  (cytosol)
   Genes: TW14425_RS0120565

7. Galactokinase (GALK), EC 2.7.1.6
   ATP + D-Galactose → ADP + D-galactopyranose 1-phosphate + H+  (cytosol)
   Genes: TW14425_RS0100305

8. Galactose-1-Phosphate Uridylyltransferase (GALT), EC 2.7.7.10, 2.7.7.64
   D-galactopyranose 1-phosphate + H+ + UTP ⇌ Diphosphate + UDP-D-galactose(2-)  (cytosol)
   Genes: TW14425_RS0100300

9. UDPglucose 4-Epimerase (UDPG4E), EC 5.1.3.2
   UDPglucose ⇌ UDP-D-galactose(2-)  (cytosol)
   Genes: TW14425_RS0123095 or TW14425_RS0100295

10. UDPglucose-Hexose-1-Phosphate Uridylyltransferase (UGLT), EC 2.7.7.12
   D-galactopyranose 1-phosphate + UDPglucose ⇌ D-Glucose 1-phosphate + UDP-D-galactose(2-)  (cytosol)

11. UTP-Glucose-1-Phosphate Uridylyltransferase (GALU), EC 2.7.7.9
   D-Glucose 1-phosphate + H+ + UTP ⇌ Diphosphate + UDPglucose  (cytosol)
   Genes: TW14425_RS0120370 or TW14425_RS0102485